One subsystem of ArabidopsisCoreModel (emilpaulitz/PCM), a genome-scale metabolic model of Arabidopsis thaliana: 1 reaction.

Boundary reactions, chloroplast, closed by default: Hydrogen cyanide.

Subsystem: exchange,HCN detoxification